Inorganic polyphosphates metabolism in an organism or community that the file does not name
Subsystem of SRR9220400.asm1 (Gibbons-Lab/2021_microbiome_course_data), a genome-scale metabolic model of an organism or community that the file does not name. It holds 3 reactions and 2 genes.
The model file names no subsystems; reactions are grouped by the subsystem or pathway that their identifiers have in BiGG, VMH, KEGG or MetaCyc, so a group may be only a fragment of its pathway.

1. Inorganic diphosphatase (IDPh_1)
   H2O + Diphosphate -> 2 Phosphate + H+  (cytosol)
   Genes: k141_27_46

2. Polyphosphate utilization  GDP dependent (PPK50_B)
   47 GDP + Polyphosphate 50 -> 47 GTP + Inorganic triphosphate  (cytosol)
   Genes: k141_115_7

3. Polyphosphate kinase  PolyP synthesis (PPK50r)
   47 ATP + Inorganic triphosphate <-> 47 ADP + Polyphosphate 50  (cytosol)
   Genes: k141_115_7

Genes: k141_27_46, k141_115_7